Rhodosporidium toruloides-GEM_v1.3.0 (SysBioChalmers/MESBcourse): Glyoxylate and dicarboxylate metabolism
Organism: Rhodotorula toruloides NP11
60 reactions and 30 genes.
The model file names no subsystems; reactions are grouped by the subsystem or pathway that their identifiers have in BiGG, VMH, KEGG or MetaCyc, so a group may be only a fragment of its pathway.

reaction | equation | compartment | EC | gene rule | PMID
acetyl-CoA C-acetyltransferase | 11.523 prot_M7WL18 + 2 acetyl-CoA => acetoacetyl-CoA + CoA | cytoplasm | 2.3.1.9 | RHTO_02048 | -
catalase | 8.62525e-06 prot_M7XNG2 + 2 hydrogen peroxide => 2 H2O + oxygen | cytoplasm | 1.11.1.6 | RHTO_01370 | -
catalase | 8.62525e-06 prot_M7XNG2 [cytoplasm] + 2 hydrogen peroxide [peroxisome] => 2 H2O [peroxisome] + oxygen [peroxisome] | several | 1.11.1.6 | RHTO_01370 | -
catalase | 5.74352e-06 prot_M7X4E9 [cytoplasm] + 2 hydrogen peroxide [peroxisome] => 2 H2O [peroxisome] + oxygen [peroxisome] | several | 1.11.1.6 | RHTO_02929 | -
formate dehydrogenase | 5.7003 prot_M7XUW4 + formate + NAD => CO2 + NADH | cytoplasm | 1.2.1.2 | RHTO_06042 | -
glutamine synthetase | 0.209382 prot_M7XEY4 + ammonium + ATP + L-glutamate => ADP + H+ + L-glutamine + phosphate | cytoplasm | 6.3.1.2 | RHTO_00673 | -
malate synthase | 0.104648 prot_M7WMR9 [cytoplasm] + acetyl-CoA [peroxisome] + glyoxylate [peroxisome] + H2O [peroxisome] => (S)-malate [peroxisome] + CoA [peroxisome] + H+ [peroxisome] | several | 2.3.3.9 | RHTO_01459 | -
malate dehydrogenase, peroxisomal | 0.00848013 prot_M7WQ86 [cytoplasm] + (S)-malate [peroxisome] + NAD [peroxisome] => H+ [peroxisome] + NADH [peroxisome] + oxaloacetate [peroxisome] | several | 1.1.1.37 | RHTO_03745 | -
citrate synthase, peroxisomal | 0.0571569 prot_M7WZV2 [cytoplasm] + acetyl-CoA [peroxisome] + H2O [peroxisome] + oxaloacetate [peroxisome] => citrate [peroxisome] + CoA [peroxisome] + H+ [peroxisome] | several | 2.3.3.16 | RHTO_07345 | -
malate dehydrogenase, peroxisomal (reversible) | 7.9571e-05 prot_M7WQ86 [cytoplasm] + H+ [peroxisome] + NADH [peroxisome] + oxaloacetate [peroxisome] => (S)-malate [peroxisome] + NAD [peroxisome] | several | 1.1.1.37 | RHTO_03745 | -
methylisocitrate lyase | 0.174299 prot_M7WQF1 [cytoplasm] + (2S,3R)-3-hydroxybutane-1,2,3-tricarboxylic acid [mitochondrion] => pyruvate [mitochondrion] + succinate [mitochondrion] | several | 4.1.3.30 | RHTO_03507 | -
pyruvate dehydrogenase | 0.035072 prot_M7WIG9 [cytoplasm] + 0.0299914 prot_M7WR40 [cytoplasm] + 0.0272148 prot_M7WTI0 [cytoplasm] + 0.024549 prot_M7WZJ7 [cytoplasm] + 0.0188037 prot_M7XMA7 [cytoplasm] + CoA [mitochondrion] + NAD [mitochondrion] + pyruvate [mitochondrion] => acetyl-CoA [mitochondrion] + CO2 [mitochondrion] + NADH [mitochondrion] | several | 1.2.4.1, 1.8.1.4, 2.3.1.12 | RHTO_07250 and RHTO_01852 and RHTO_07893 and RHTO_01754 and RHTO_03543 | -
acetyl-CoA C-acetyltransferase | 11.523 prot_M7WL18 [cytoplasm] + 2 acetyl-CoA [mitochondrion] => acetoacetyl-CoA [mitochondrion] + CoA [mitochondrion] | several | 2.3.1.9 | RHTO_02048 | -
citrate synthase | 0.0835346 prot_M7XE29 [cytoplasm] + acetyl-CoA [mitochondrion] + H2O [mitochondrion] + oxaloacetate [mitochondrion] => citrate [mitochondrion] + CoA [mitochondrion] + H+ [mitochondrion] | several | 2.3.3.1 | RHTO_06406 | -
citrate to cis-aconitate(3-) | 1.06524 prot_M7X6X3 [cytoplasm] + citrate [mitochondrion] => cis-aconitate [mitochondrion] + H2O [mitochondrion] | several | 4.2.1.3 | RHTO_00539 | -
cis-aconitate(3-) to isocitrate | 0.0862103 prot_M7X6X3 [cytoplasm] + cis-aconitate [mitochondrion] + H2O [mitochondrion] => isocitrate [mitochondrion] | several | 4.2.1.3 | RHTO_00539 | -
cis-aconitate(3-) to isocitrate (reversible) | 2.82467 prot_M7X6X3 [cytoplasm] + isocitrate [mitochondrion] => cis-aconitate [mitochondrion] + H2O [mitochondrion] | several | 4.2.1.3 | RHTO_00539 | -
cis-aconitate(3-) to isocitrate | 0.174796 prot_M7WQ73 [cytoplasm] + cis-aconitate [mitochondrion] + H2O [mitochondrion] => isocitrate [mitochondrion] | several | 4.2.1.3 | RHTO_08030 | -
cis-aconitate(3-) to isocitrate (reversible) | 3.8044 prot_M7WQ73 [cytoplasm] + isocitrate [mitochondrion] => cis-aconitate [mitochondrion] + H2O [mitochondrion] | several | 4.2.1.3 | RHTO_08030 | -
citrate to cis-aconitate(3-) (reversible) | 0.0862103 prot_M7X6X3 [cytoplasm] + cis-aconitate [mitochondrion] + H2O [mitochondrion] => citrate [mitochondrion] | several | 4.2.1.3 | RHTO_00539 | -
citrate to cis-aconitate(3-) | 2.03659 prot_M7WQ73 [cytoplasm] + citrate [mitochondrion] => cis-aconitate [mitochondrion] + H2O [mitochondrion] | several | 4.2.1.3 | RHTO_08030 | -
citrate to cis-aconitate(3-) (reversible) | 0.174796 prot_M7WQ73 [cytoplasm] + cis-aconitate [mitochondrion] + H2O [mitochondrion] => citrate [mitochondrion] | several | 4.2.1.3 | RHTO_08030 | -
methylisocitrate lyase | 0.159447 prot_M7WLD5 [cytoplasm] + (2S,3R)-3-hydroxybutane-1,2,3-tricarboxylic acid [mitochondrion] => pyruvate [mitochondrion] + succinate [mitochondrion] | several | 4.1.3.30 | RHTO_05768 | -
tetrahydrofolate aminomethyltransferase | 0.0162134 prot_M7WR40 [cytoplasm] + 0.0361142 prot_M7X0P4 [cytoplasm] + 0.00540941 prot_M7X413 [cytoplasm] + 0.0141185 prot_M7XCY6 [cytoplasm] + 5,10-methenyl-THF [mitochondrion] + H2O [mitochondrion] => 5-formyltetrahydrofolic acid [mitochondrion] + H+ [mitochondrion] | several | 1.4.4.2, 1.8.1.4, 2.1.2.10 | RHTO_02808 and RHTO_01709 and RHTO_07893 and RHTO_06925 | -
2-enoyl-CoA hydratase (3-hydroxybutanoyl-CoA) | 0.0241934 prot_M7X3J1 [cytoplasm] + H2O [peroxisome] + but-2-enoyl-CoA [peroxisome] => (R)-3-hydroxybutanoyl-CoA [peroxisome] | several | 1.1.1.n12, 4.2.1.119 | RHTO_06581 | -
2-methylcitrate synthase | 0.0365968 prot_M7WJZ1 [cytoplasm] + H2O [mitochondrion] + oxaloacetate [mitochondrion] + propionyl-CoA [mitochondrion] => 2-methylcitrate [mitochondrion] + CoA [mitochondrion] + H+ [mitochondrion] | several | 2.3.3.1 | RHTO_06409 | -
alanine glyoxylate aminotransferase | 0.0910284 prot_M7X6H1 + glyoxylate + L-alanine => L-glycine + pyruvate | cytoplasm | 2.6.1.44 | RHTO_05191 | -
glycine hydroxymethyltransferase (reversible) | 0.0224557 prot_M7X852 + 5,10-methylenetetrahydrofolate + H2O + L-glycine => L-serine + THF | cytoplasm | 2.1.2.1 | RHTO_04131 | -
glycine hydroxymethyltransferase | 0.0224557 prot_M7X852 + L-serine + THF => 5,10-methylenetetrahydrofolate + H2O + L-glycine | cytoplasm | 2.1.2.1 | RHTO_04131 | -
citrate to cis-aconitate(3-), cytoplasmic | 1.06524 prot_M7X6X3 + citrate => cis-aconitate + H2O | cytoplasm | 4.2.1.3 | RHTO_00539 | -
citrate to cis-aconitate(3-), cytoplasmic (reversible) | 0.0862103 prot_M7X6X3 + cis-aconitate + H2O => citrate | cytoplasm | 4.2.1.3 | RHTO_00539 | -
citrate to cis-aconitate(3-), cytoplasmic | 2.03659 prot_M7WQ73 + citrate => cis-aconitate + H2O | cytoplasm | 4.2.1.3 | RHTO_08030 | -
citrate to cis-aconitate(3-), cytoplasmic (reversible) | 0.174796 prot_M7WQ73 + cis-aconitate + H2O => citrate | cytoplasm | 4.2.1.3 | RHTO_08030 | -
cis-aconitate(3-) to isocitrate | 0.0862103 prot_M7X6X3 + cis-aconitate + H2O => isocitrate | cytoplasm | 4.2.1.3 | RHTO_00539 | -
isocitrate lyase | 0.0228767 prot_M7WQF1 + isocitrate => glyoxylate + succinate | cytoplasm | 4.1.3.1, 4.1.3.30 | RHTO_03507 | -
malate synthase | 0.104648 prot_M7WMR9 + acetyl-CoA + glyoxylate + H2O => (S)-malate + CoA + H+ | cytoplasm | 2.3.3.9 | RHTO_01459 | -
malate dehydrogenase, cytoplasmic | 0.00848013 prot_M7WQ86 + (S)-malate + NAD => H+ + NADH + oxaloacetate | cytoplasm | 1.1.1.37 | RHTO_03745 | -
malate dehydrogenase, cytoplasmic (reversible) | 7.9571e-05 prot_M7WQ86 + H+ + NADH + oxaloacetate => (S)-malate + NAD | cytoplasm | 1.1.1.37 | RHTO_03745 | -
Glycolate:NAD+ oxidoreductase (reversible) | 0.81391 prot_M7X4I3 + glyoxylate + H+ + NADH => NAD + glycolate | cytoplasm | 1.1.1.26 | RHTO_05831 | -
Glycolate:NAD+ oxidoreductase | 0.81391 prot_M7X4I3 + NAD + glycolate => glyoxylate + H+ + NADH | cytoplasm | 1.1.1.26 | RHTO_05831 | -
isocitrate lyase | 0.0209274 prot_M7WLD5 + isocitrate => glyoxylate + succinate | cytoplasm | 4.1.3.1, 4.1.3.30 | RHTO_05768 | -
cis-aconitate(3-) to isocitrate (reversible) | 2.82467 prot_M7X6X3 + isocitrate => cis-aconitate + H2O | cytoplasm | 4.2.1.3 | RHTO_00539 | -
cis-aconitate(3-) to isocitrate | 0.174796 prot_M7WQ73 + cis-aconitate + H2O => isocitrate | cytoplasm | 4.2.1.3 | RHTO_08030 | -
cis-aconitate(3-) to isocitrate (reversible) | 3.8044 prot_M7WQ73 + isocitrate => cis-aconitate + H2O | cytoplasm | 4.2.1.3 | RHTO_08030 | -
glycine cleavage system | 0.0162134 prot_M7WR40 [cytoplasm] + 0.0361142 prot_M7X0P4 [cytoplasm] + 0.00540941 prot_M7X413 [cytoplasm] + 0.0141185 prot_M7XCY6 [cytoplasm] + L-glycine [mitochondrion] + NAD [mitochondrion] + THF [mitochondrion] => 5,10-methylenetetrahydrofolate [mitochondrion] + ammonium [mitochondrion] + CO2 [mitochondrion] + NADH [mitochondrion] | several | 1.4.4.2, 1.8.1.4, 2.1.2.10 | RHTO_02808 and RHTO_01709 and RHTO_07893 and RHTO_06925 | -
glycine hydroxymethyltransferase (reversible) | 0.0224557 prot_M7X852 [cytoplasm] + 5,10-methylenetetrahydrofolate [mitochondrion] + H2O [mitochondrion] + L-glycine [mitochondrion] => L-serine [mitochondrion] + THF [mitochondrion] | several | 2.1.2.1 | RHTO_04131 | -
glycine hydroxymethyltransferase | 0.0224557 prot_M7X852 [cytoplasm] + L-serine [mitochondrion] + THF [mitochondrion] => 5,10-methylenetetrahydrofolate [mitochondrion] + H2O [mitochondrion] + L-glycine [mitochondrion] | several | 2.1.2.1 | RHTO_04131 | -
glycine-cleavage complex (lipoamide) | 0.0224589 prot_M7WR40 [cytoplasm] + 0.0500257 prot_M7X0P4 [cytoplasm] + 0.00749315 prot_M7X413 [cytoplasm] + 0.019557 prot_M7XCY6 [cytoplasm] + H+ [mitochondrion] + L-glycine [mitochondrion] + lipoamide [mitochondrion] => CO2 [mitochondrion] + S(8)-aminomethyldihydrolipoamide [mitochondrion] | several | 1.4.4.2, 1.8.1.4, 2.1.2.10 | RHTO_02808 and RHTO_01709 and RHTO_07893 and RHTO_06925 | -
glycine-cleavage system (lipoamide) | 0.0162134 prot_M7WR40 [cytoplasm] + 0.0361142 prot_M7X0P4 [cytoplasm] + 0.00540941 prot_M7X413 [cytoplasm] + 0.0141185 prot_M7XCY6 [cytoplasm] + S(8)-aminomethyldihydrolipoamide [mitochondrion] + THF [mitochondrion] => 5,10-methylenetetrahydrofolate [mitochondrion] + ammonium [mitochondrion] + dihydrolipoamide [mitochondrion] | several | 1.4.4.2, 1.8.1.4, 2.1.2.10 | RHTO_02808 and RHTO_01709 and RHTO_07893 and RHTO_06925 | -
glycine-cleavage complex (lipoamide) | 0.0157487 prot_M7WKF8 [cytoplasm] + 0.0331856 prot_M7WPA9 [cytoplasm] + 0.0162134 prot_M7WR40 [cytoplasm] + dihydrolipoamide [mitochondrion] + NAD [mitochondrion] => H+ [mitochondrion] + lipoamide [mitochondrion] + NADH [mitochondrion] | several | 1.2.4.2, 1.4.4.2, 1.8.1.4, 2.1.2.10, 2.3.1.61 | RHTO_02312 and RHTO_07893 and RHTO_04225 | -
oxoglutarate dehydrogenase (lipoamide) | 0.0218152 prot_M7WKF8 [cytoplasm] + 0.0224589 prot_M7WR40 [cytoplasm] + 0.0490502 prot_M7XGI7 [cytoplasm] + 2-oxoglutarate [mitochondrion] + H+ [mitochondrion] + lipoamide [mitochondrion] => CO2 [mitochondrion] + S(8)-succinyldihydrolipoamide [mitochondrion] | several | 1.2.4.2, 1.8.1.4, 2.3.1.61 | RHTO_02312 and RHTO_07893 and RHTO_07860 | -
oxoglutarate dehydrogenase (dihydrolipoamide S-succinyltransferase) | 0.153208 prot_M7WKF8 [cytoplasm] + 0.157729 prot_M7WR40 [cytoplasm] + 0.344479 prot_M7XGI7 [cytoplasm] + CoA [mitochondrion] + S(8)-succinyldihydrolipoamide [mitochondrion] => dihydrolipoamide [mitochondrion] + succinyl-CoA [mitochondrion] | several | 1.2.4.2, 1.8.1.4, 2.3.1.61 | RHTO_02312 and RHTO_07893 and RHTO_07860 | -
glycine-cleavage complex (lipoamide) | 0.0157487 prot_M7WKF8 [cytoplasm] + 0.0162134 prot_M7WR40 [cytoplasm] + 0.03541 prot_M7XGI7 [cytoplasm] + dihydrolipoamide [mitochondrion] + NAD [mitochondrion] => H+ [mitochondrion] + lipoamide [mitochondrion] + NADH [mitochondrion] | several | 1.2.4.2, 1.4.4.2, 1.8.1.4, 2.1.2.10, 2.3.1.61 | RHTO_02312 and RHTO_07893 and RHTO_07860 | -
glycine-cleavage complex (lipoamide) | 0.0162134 prot_M7WR40 [cytoplasm] + 0.0361142 prot_M7X0P4 [cytoplasm] + 0.00540941 prot_M7X413 [cytoplasm] + 0.0141185 prot_M7XCY6 [cytoplasm] + dihydrolipoamide [mitochondrion] + NAD [mitochondrion] => H+ [mitochondrion] + lipoamide [mitochondrion] + NADH [mitochondrion] | several | 1.2.4.2, 1.4.4.2, 1.8.1.4, 2.1.2.10, 2.3.1.61 | RHTO_02808 and RHTO_01709 and RHTO_07893 and RHTO_06925 | -
glycine-cleavage complex (lipoamide) | 23.2419 prot_M7XGI7 [cytoplasm] + dihydrolipoamide [mitochondrion] + NAD [mitochondrion] => H+ [mitochondrion] + lipoamide [mitochondrion] + NADH [mitochondrion] | several | 1.2.4.2, 1.4.4.2, 1.8.1.4, 2.1.2.10, 2.3.1.61 | RHTO_07860 | -
glycine-cleavage complex (lipoylprotein) | 0.0162134 prot_M7WR40 [cytoplasm] + 0.0361142 prot_M7X0P4 [cytoplasm] + 0.00540941 prot_M7X413 [cytoplasm] + 0.0141185 prot_M7XCY6 [cytoplasm] + H+ [mitochondrion] + L-glycine [mitochondrion] + lipoylprotein [mitochondrion] => CO2 [mitochondrion] + S(8)-aminomethyldihydrolipoylprotein [mitochondrion] | several | 1.4.4.2, 1.8.1.4, 2.1.2.10 | RHTO_02808 and RHTO_01709 and RHTO_07893 and RHTO_06925 | -
glycine-cleavage complex (lipoylprotein) | 0.0162134 prot_M7WR40 [cytoplasm] + 0.0361142 prot_M7X0P4 [cytoplasm] + 0.00540941 prot_M7X413 [cytoplasm] + 0.0141185 prot_M7XCY6 [cytoplasm] + S(8)-aminomethyldihydrolipoylprotein [mitochondrion] + THF [mitochondrion] => 5,10-methylenetetrahydrofolate [mitochondrion] + ammonium [mitochondrion] + dihydrolipoylprotein [mitochondrion] | several | 1.4.4.2, 1.8.1.4, 2.1.2.10 | RHTO_02808 and RHTO_01709 and RHTO_07893 and RHTO_06925 | -
glycine-cleavage complex (lipoylprotein) | 0.0162134 prot_M7WR40 [cytoplasm] + 0.0361142 prot_M7X0P4 [cytoplasm] + 0.00540941 prot_M7X413 [cytoplasm] + 0.0141185 prot_M7XCY6 [cytoplasm] + dihydrolipoylprotein [mitochondrion] + NAD [mitochondrion] => H+ [mitochondrion] + lipoylprotein [mitochondrion] + NADH [mitochondrion] | several | 1.4.4.2, 1.8.1.4, 2.1.2.10 | RHTO_02808 and RHTO_01709 and RHTO_07893 and RHTO_06925 | -
malate dehydrogenase | 0.0086671 prot_M7XHF8 [cytoplasm] + (S)-malate [mitochondrion] + NAD [mitochondrion] => H+ [mitochondrion] + NADH [mitochondrion] + oxaloacetate [mitochondrion] | several | 1.1.1.37 | RHTO_04363 | -
malate dehydrogenase (reversible) | 8.13254e-05 prot_M7XHF8 [cytoplasm] + H+ [mitochondrion] + NADH [mitochondrion] + oxaloacetate [mitochondrion] => (S)-malate [mitochondrion] + NAD [mitochondrion] | several | 1.1.1.37 | RHTO_04363 | -

Genes: RHTO_06409, RHTO_02048, RHTO_05191, RHTO_01370, RHTO_02929, RHTO_00539, RHTO_08030, RHTO_06406, RHTO_07345, RHTO_06042, RHTO_00673, RHTO_02808, RHTO_01709, RHTO_07893, RHTO_06925, RHTO_04131, RHTO_02312, RHTO_04225, RHTO_07860, RHTO_03507, RHTO_05768, RHTO_04363, RHTO_03745, RHTO_01459, RHTO_07250, RHTO_01852, RHTO_01754, RHTO_03543, RHTO_06581, RHTO_05831